A KEGG organism pathway
Organism: Capnocytophaga canis (Prokaryotes > Bacteria > Bacteroidota > Capnocytophaga)
Derived from the reference map by orthology, which does not show that the pathway is active here.
Only part of this genome's gene assignments is listed here.

Reaction sequence 1 (genes listed for only part of it):
(1) Glycine + Lipoylprotein => [Protein]-S8-aminomethyldihydrolipoyllysine + CO2. Reaction R03425.
(2) [Protein]-S8-aminomethyldihydrolipoyllysine + Tetrahydrofolate <=> Dihydrolipoylprotein + 5,10-Methylenetetrahydrofolate + Ammonia (R04125, EC 2.1.2.10). Catalysed by glycine cleavage system T protein (aminomethyltransferase): gcvT (ACF3OB_10265).
(3) Dihydrolipoylprotein => Lipoylprotein. Dihydrolipoylprotein + NAD+ <=> Lipoylprotein + NADH + H+ (R03815, EC 1.8.1.4). Catalysed by dihydrolipoyl dehydrogenase: lpdA (ACF3OB_09795), lpdA (ACF3OB_10555).
(4) From the substrate of step 2: Glycine + Tetrahydrofolate => Ammonia + 5,10-Methylenetetrahydrofolate. Glycine + Tetrahydrofolate + NAD+ <=> 5,10-Methylenetetrahydrofolate + Ammonia + CO2 + NADH + H+ (R01221, EC 1.4.1.27). Catalysed by dihydrolipoyl dehydrogenase: lpdA; glycine cleavage system T protein (aminomethyltransferase): gcvT.

Further reactions:
  Acetyl-CoA => Malonyl-CoA. ATP + Acetyl-CoA + HCO3- <=> ADP + Orthophosphate + Malonyl-CoA (R00742, EC 6.4.1.2). Catalysed by acetyl-CoA carboxylase, biotin carboxylase subunit: accC (ACF3OB_09835).
  Fumarate <=> (S)-Malate. (S)-Malate <=> Fumarate + H2O (R01082, EC 4.2.1.2). Catalysed by fumarate hydratase, class II: fumC (ACF3OB_11365).
  Succinate <=> Succinyl-CoA. ATP + Succinate + CoA <=> ADP + Orthophosphate + Succinyl-CoA (R00405, EC 6.2.1.5). Catalysed by succinyl-CoA synthetase alpha subunit: sucD (ACF3OB_11375); succinyl-CoA synthetase beta subunit: sucC (ACF3OB_09895).
  3-Phospho-D-glycerate <=> 2-Phospho-D-glycerate. 2-Phospho-D-glycerate <=> 3-Phospho-D-glycerate (R01518, EC 5.4.2.11). Catalysed by 2,3-bisphosphoglycerate-dependent phosphoglycerate mutase: gpmA (ACF3OB_10470).
  Phosphoenolpyruvate => Pyruvate. ATP + Pyruvate <=> ADP + Phosphoenolpyruvate (R00200, EC 2.7.1.40). Catalysed by pyruvate kinase: pyk (ACF3OB_08250).
  Acetate => Acetyl-CoA. ATP + Acetate + CoA <=> AMP + Diphosphate + Acetyl-CoA (R00235, EC 6.2.1.1). Catalysed by acetyl-CoA synthetase: acs (ACF3OB_03375).
  Pyruvate => Acetyl-CoA. Pyruvate + CoA + NAD+ <=> Acetyl-CoA + CO2 + NADH + H+ (R00209, EC 1.2.1.104). Catalysed by dihydrolipoyl dehydrogenase: lpdA.
  2-Oxoglutarate => Succinyl-CoA. 2-Oxoglutarate + CoA + NAD+ <=> Succinyl-CoA + CO2 + NADH + H+ (R08549, EC 1.2.1.105). Catalysed by dihydrolipoyl dehydrogenase: lpdA.
  L-Serine => Ammonia + Pyruvate. L-Serine <=> Pyruvate + Ammonia (R00220, EC 4.3.1.19). Catalysed by threonine dehydratase: ilvA (ACF3OB_10840).

This pathway is Carbon metabolism - Capnocytophaga canis.
KEGG pathway cacs01200
Class: Pathway map

Carbon metabolism is the most basic aspect of life. This map presents an overall view of central carbon metabolism, where the number of carbons is shown for each compound denoted by a circle, excluding a cofactor (CoA, CoM, THF, or THMPT) that is replaced by an asterisk. The map contains carbon utilization pathways of glycolysis (map00010), pentose phosphate pathway (map00030), and citrate cycle (map00020), and six known carbon fixation pathways (map00710 and map00720) as well as some pathways of methane metabolism (map00680). The six carbon fixation pathways are: (1) reductive pentose phosphate cycle (Calvin cycle) in plants and cyanobacteria that perform oxygenic photosynthesis, (2) reductive citrate cycle in photosynthetic green sulfur bacteria and some chemolithoautotrophs, (3) 3-hydroxypropionate bi-cycle in photosynthetic green nonsulfur bacteria, two variants of 4-hydroxybutyrate pathways in Crenarchaeota called (4) hydroxypropionate-hydroxybutyrate cycle and (5) dicarboxylate-hydroxybutyrate cycle, and (6) reductive acetyl-CoA pathway in methanogenic bacteria.
